Glycine, serine and threonine metabolism in an organism or community that the file does not name
Subsystem of 24_shewanella_putrefaciens_gca_900636665 (hariszaf/metabolic_toy_model), a genome-scale metabolic model of an organism or community that the file does not name. It holds 24 reactions and 32 genes.
The model file names no subsystems; reactions are grouped by the subsystem or pathway that their identifiers have in BiGG, VMH, KEGG or MetaCyc, so a group may be only a fragment of its pathway.

1. ATP:L-aspartate 4-phosphotransferase, EC 2.7.2.4
   ATP + L-Aspartate ⇌ ADP + 4-Phospho-L-aspartate  (cytosol)
   Genes: ENSB:t3UGDZvWdCemfY_ or ENSB:4LBDyWJVEXiaBn0 or ENSB:c1NKM4U7VncJLAC or ENSB:5l9lOpWcgMxaz0k

2. L-Aspartate-4-semialdehyde:NADP+ oxidoreductase (phosphorylating), EC 1.2.1.11
   NADPH + H+ + 4-Phospho-L-aspartate → NADP + Phosphate + L-Aspartate4-semialdehyde  (cytosol)
   Genes: ENSB:tt_sjvEpfo0My9I

3. L-Homoserine:NAD+ oxidoreductase, EC 1.1.1.3
   NAD + L-Homoserine ⇌ NADH + H+ + L-Aspartate4-semialdehyde  (cytosol)
   Genes: ENSB:t3UGDZvWdCemfY_ or ENSB:4LBDyWJVEXiaBn0

4. L-Homoserine:NADP+ oxidoreductase, EC 1.1.1.3
   NADP + L-Homoserine ⇌ NADPH + H+ + L-Aspartate4-semialdehyde  (cytosol)
   Genes: ENSB:t3UGDZvWdCemfY_ or ENSB:4LBDyWJVEXiaBn0

5. ATP:(R)-glycerate 3-phosphotransferase, EC 2.7.1.31
   ATP + Glycerate → ADP + H+ + 3-Phosphoglycerate  (cytosol)
   Genes: ENSB:7l74bZBdwo6i3pB

6. 3-Phospho-D-glycerate:NAD+ 2-oxidoreductase, EC 1.1.1.95
   NAD + 3-Phosphoglycerate ⇌ NADH + H+ + 3-Phosphonooxypyruvate  (cytosol)
   Genes: ENSB:4_KzCA2_klCqUJQ or ENSB:QAKFZJTn0fkNNeV or ENSB:FXV6EblMjiQH3t8

7. 3-Phosphoserine:2-oxoglutarate aminotransferase, EC 2.6.1.52
   2-Oxoglutarate + phosphoserine ⇌ L-Glutamate + 3-Phosphonooxypyruvate  (cytosol)
   Genes: ENSB:yRqUYvZBtjGXYev

8. Aminoacetone:oxygen oxidoreductase(deaminating)(flavin-containing), EC 1.4.3.21, 1.4.3.4
   H2O + O2 + Aminoacetone → NH3 + H2O2 + 2-Oxopropanal  (cytosol)
   Genes: ENSB:LUIZIlBOpR-4nHK

9. ATP:L-homoserine O-phosphotransferase, EC 2.7.1.39
   ATP + L-Homoserine → ADP + H+ + O-Phospho-L-homoserine  (cytosol)
   Genes: ENSB:HtHdyJz91YLurOg

10. O-phospho-L-homoserine phosphate-lyase (adding water;L-threonine-forming), EC 4.2.3.1, 4.2.99.2
   H2O + O-Phospho-L-homoserine → Phosphate + L-Threonine  (cytosol)
   Genes: ENSB:ayQbxYS4lU0Lve0

11. L-threonine ammonia-lyase (2-oxobutanoate-forming), EC 4.3.1.19
   L-Threonine → NH3 + 2-Oxobutyrate  (cytosol)
   Genes: ENSB:4dELWpW25oxCvgB

12. L-Threonine:NAD+ oxidoreductase, EC 1.1.1.103
   NAD + L-Threonine ⇌ NADH + H+ + L-2-Amino-acetoacetate  (cytosol)
   Genes: ENSB:50woFMhPTjswOI8

13. L-threonine acetaldehyde-lyase (glycine-forming), EC 4.1.2.5
   L-Threonine ⇌ Glycine + Acetaldehyde  (cytosol)
   Genes: ENSB:OCXcCJHwqffcKJ-

14. 5,10-Methylenetetrahydrofolate:glycine hydroxymethyltransferase, EC 2.1.2.1
   H2O + Glycine + 5-10-Methylenetetrahydrofolate ⇌ L-Serine + Tetrahydrofolate  (cytosol)
   Genes: ENSB:e_PJPCYw-bWvy9M

15. L-serine ammonia-lyase, EC 4.2.1.13, 4.3.1.17, 4.3.1.19
   L-Serine → NH3 + Pyruvate  (cytosol)
   Genes: (ENSB:6HV6lWnzKUJSpBt and ENSB:6HV6lWnzKUJSpBt) or ENSB:4dELWpW25oxCvgB

16. L-Serine:pyruvate aminotransferase, EC 2.6.1.51
   Pyruvate + L-Serine ⇌ L-Alanine + Hydroxypyruvate  (cytosol)
   Genes: ENSB:wSSt9zhOyY4_Kbg

17. L-serine hydro-lyase [adding 1-C-(indol-3-yl)glycerol 3-phosphate; L-tryptophan and glyceraldehyde-3-phosphate-forming], EC 4.2.1.20
   L-Serine + Indoleglycerol phosphate → H2O + L-Tryptophan + Glyceraldehyde3-phosphate  (cytosol)
   Genes: ENSB:2GXNpTfJIXsV0h1 and ENSB:u6Xgb6lYM5Xl_PV

18. S-aminomethyldihydrolipoylprotein:(6S)-tetrahydrofolate aminomethyltransferase (ammonia-forming), EC 2.1.2.10
   Tetrahydrofolate + S-Aminomethyldihydrolipoylprotein → NH3 + 5-10-Methylenetetrahydrofolate + Dihydrolipolprotein  (cytosol)
   Genes: ENSB:8vBK9ewrPZrMibu and ENSB:TZtGkQaAJ0dmG49

19. dihydrolipoylprotein:NAD+ oxidoreductase, EC 1.8.1.4
   NAD + Dihydrolipolprotein ⇌ NADH + H+ + Lipoylprotein  (cytosol)
   Genes: ENSB:ebBJIEQ5oJ2-77x

20. glycine:lipoylprotein oxidoreductase (decarboxylating and acceptor-aminomethylating), EC 1.4.4.2
   Glycine + H+ + Lipoylprotein → CO2 + S-Aminomethyldihydrolipoylprotein  (cytosol)
   Genes: ENSB:yxQnJVJsF4C5ko0

21. L-Allothreonine acetaldehyde-lyase, EC 4.1.2.48, 4.1.2.49, 4.1.2.5
   L-Allothreonine ⇌ Glycine + Acetaldehyde  (cytosol)
   Genes: ENSB:OCXcCJHwqffcKJ-

22. Acetyl-CoA:glycine C-acetyltransferase, EC 2.3.1.29
   Acetyl-CoA + Glycine → CoA + L-2-Amino-acetoacetate  (cytosol)
   Genes: ENSB:Y10TYum6dAI5ig4

23. O-phospho-L-serine phosphohydrolase, EC 3.1.3.3
   H2O + phosphoserine → Phosphate + L-Serine  (cytosol)
   Genes: ENSB:Eo4Ll3ZNgVZN_rW

24. choline dehydrogenase, EC 1.1.1.1
   NAD + Choline ⇌ NADH + H+ + Betaine aldehyde  (cytosol)
   Genes: ENSB:VnHKligh6Go9doB or ENSB:t5Nrx5uliC3WDF6 or ENSB:FZ_J0Z7qrTFkrTw or ENSB:j-7p-RZWjF4PfGC or ENSB:0TiiO_YnnoOovBO

Genes: ENSB:6HV6lWnzKUJSpBt, ENSB:4dELWpW25oxCvgB, ENSB:ebBJIEQ5oJ2-77x, ENSB:t3UGDZvWdCemfY_, ENSB:4LBDyWJVEXiaBn0, ENSB:c1NKM4U7VncJLAC, ENSB:5l9lOpWcgMxaz0k, ENSB:7l74bZBdwo6i3pB, ENSB:e_PJPCYw-bWvy9M, ENSB:LUIZIlBOpR-4nHK, ENSB:tt_sjvEpfo0My9I, ENSB:wSSt9zhOyY4_Kbg, ENSB:HtHdyJz91YLurOg, ENSB:Eo4Ll3ZNgVZN_rW, ENSB:ayQbxYS4lU0Lve0, ENSB:yxQnJVJsF4C5ko0, ENSB:4_KzCA2_klCqUJQ, ENSB:QAKFZJTn0fkNNeV, ENSB:FXV6EblMjiQH3t8, ENSB:8vBK9ewrPZrMibu, ENSB:TZtGkQaAJ0dmG49, ENSB:50woFMhPTjswOI8, ENSB:OCXcCJHwqffcKJ-, ENSB:VnHKligh6Go9doB, ENSB:t5Nrx5uliC3WDF6, ENSB:FZ_J0Z7qrTFkrTw, ENSB:j-7p-RZWjF4PfGC, ENSB:0TiiO_YnnoOovBO, ENSB:2GXNpTfJIXsV0h1, ENSB:u6Xgb6lYM5Xl_PV, ENSB:Y10TYum6dAI5ig4, ENSB:yRqUYvZBtjGXYev